De Novo Triacylglycerol Biosynthesis TG(a-25:0/i-15:0/14:0) (SMP0039348, PW040252)

Organism: Homo sapiens
Category: Metabolic

Description
A triglyceride (TG, triacylglycerol, TAG, or triacylglyceride) is an ester derived from glycerol and three fatty acids. Triglycerides are the main constituents of body fat in humans and other animals, as well as vegetable fat. They are also present in the blood to enable the bidirectional transference of adipose fat and blood glucose from the liver, and are a major component of human skin oils. (Wikipedia) De novo biosynthesis of triglycerides is also known as the phosphatidic acid pathway, and it is mainly associated with the liver and adipose tissue. All membrane-localized enzymes are coloured dark green in the image. First, dihydroxyacetone phosphate (or glycerone phosphate) from glycolysis is used by the cytosolic enzyme glycerol-3-phosphate dehydrogenase [NAD(+)] to synthesize sn-glycerol 3-phosphate. Second, the mitochondrial outer membrane enzyme glycerol-3-phosphate acyltransferase esterifies an acyl-group to the sn-1 position of sn-glycerol 3-phosphate to form 1-acyl-sn-glycerol 3-phosphate (lysophosphatidic acid or LPA). The next three steps are localized to the endoplasmic reticulum membrane. The enzyme 1-acyl-sn-glycerol-3-phosphate acyltransferase converts LPA into phosphatidic acid (1,2-diacyl-sn-glycerol 3-phosphate) by esterifying an acyl-group to the sn-2 position of the glycerol backbone. Next, magnesium-dependent phosphatidate phosphatase catalyzes the conversion of phosphatidic acid into diacylglycerol. Last, the enzyme diacylglycerol O-acyltransferase synthesizes triacylglycerol from diacylglycerol and a fatty acyl-CoA.

Proteins
Glycerol-3-phosphate acyltransferase 1, mitochondrial (GPAM, Q9HCL2); Glycerol-3-phosphate dehydrogenase [NAD(+)], cytoplasmic (GPD1, P21695); 1-acyl-sn-glycerol-3-phosphate acyltransferase alpha (AGPAT1, Q99943); Diacylglycerol O-acyltransferase 1 (DGAT1, O75907); Phosphatidate phosphatase LPIN1 (LPIN1, Q14693)

Metabolites
Anteisopentacosanoyl-CoA; Coenzyme A; DG(a-25:0/i-15:0/0:0); Dihydroxyacetone phosphate; Glycerol 3-phosphate; Hydrogen Ion; Isopentadecanoyl-CoA; LPA(a-25:0/0:0); NAD; NADH; PA(a-25:0/i-15:0); Phosphate; TG(a-25:0/i-15:0/14:0); Tetradecanoyl-CoA; Water

Steps
1. NADH + Dihydroxyacetone phosphate + Hydrogen Ion => NAD + Glycerol 3-phosphate; catalyst: Glycerol-3-phosphate dehydrogenase [NAD(+)], cytoplasmic (GPD1)
2. Anteisopentacosanoyl-CoA + Glycerol 3-phosphate => Coenzyme A + LPA(a-25:0/0:0); catalyst: Glycerol-3-phosphate acyltransferase 1, mitochondrial (GPAM)
3. LPA(a-25:0/0:0) + Isopentadecanoyl-CoA => Coenzyme A + PA(a-25:0/i-15:0); catalyst: 1-acyl-sn-glycerol-3-phosphate acyltransferase alpha (AGPAT1)
4. Water + PA(a-25:0/i-15:0) => DG(a-25:0/i-15:0/0:0) + Phosphate; catalyst: Phosphatidate phosphatase LPIN1 (LPIN1)
5. DG(a-25:0/i-15:0/0:0) + Tetradecanoyl-CoA => Coenzyme A + TG(a-25:0/i-15:0/14:0); catalyst: Diacylglycerol O-acyltransferase 1 (DGAT1)

Linked pathways
Glycolysis via Dihydroxyacetone phosphate

References
PMID 18238778, PMID 21873652, PMID 16214399, PMID 8944226, PMID 24549054, PMID 7772607, PMID 14702039, PMID 17974005